One subsystem of Paracoccus_seperateNitrification_completeMedia (Riemer1818/cattlelyst_models_2021), a genome-scale metabolic model of Paracoccus denitrificans: 16 reactions and 19 genes.
The model file names no subsystems; reactions are grouped by the subsystem or pathway that their identifiers have in BiGG, VMH, KEGG or MetaCyc, so a group may be only a fragment of its pathway.

1. CDPglucose 4,6-hydro-lyase, EC 4.2.1.45
   CDP-glucose => H2O + CDP-4-dehydro-6-deoxy-D-glucose  (cytosol_0)
   Genes: fig|266.10.peg.418 or fig|266.10.peg.4265

2. N-Acetyl-D-glucosamine 1-phosphate 1,6-phosphomutase, EC 5.4.2.3
   N-Acetyl-D-glucosamine 6-phosphate <=> N-Acetyl-D-glucosamine1-phosphate  (cytosol_0)
   Genes: fig|266.10.peg.4997

3. UTP:N-acetyl-alpha-D-glucosamine-1-phosphate uridylyltransferase, EC 2.7.7.23
   UTP + N-Acetyl-D-glucosamine1-phosphate <=> PPi + UDP-N-acetylglucosamine  (cytosol_0)
   Genes: (fig|266.10.peg.4164 and fig|266.10.peg.4164) or fig|266.10.peg.3583

4. UDP-N-acetyl-D-glucosamine 4-epimerase, EC 5.1.3.2, 5.1.3.7
   UDP-N-acetylglucosamine <=> UDP-N-acetyl-D-galactosamine  (cytosol_0)
   Genes: fig|266.10.peg.30 or fig|266.10.peg.5075 or fig|266.10.peg.3394

5. Phosphoenolpyruvate UDP N acetyl D glucosamine 1 carboxyvinyl transferase, EC 2.5.1.7
   UDP-N-acetylglucosamine + Phosphoenolpyruvate <=> Phosphate + UDP-N-acetylglucosamine enolpyruvate  (cytosol_0)
   Genes: fig|266.10.peg.1382

6. UDP-N-acetylmuramate:NADP+ oxidoreductase, EC 1.1.1.158, 1.3.1.98
   NADP + UDP-MurNAc <=> NADPH + H+ + UDP-N-acetylglucosamine enolpyruvate  (cytosol_0)
   Genes: fig|266.10.peg.3649

7. N-Acetyl-D-glucosamine-6-phosphate amidohydrolase, EC 3.5.1.25
   H2O + N-Acetyl-D-glucosamine 6-phosphate <=> Acetate + D-Glucosamine phosphate  (cytosol_0)
   Genes: fig|266.10.peg.2407

8. D glucosamine 6 phosphate aminohydrolase ketol isomerizing, EC 3.5.99.6
   H2O + D-Glucosamine phosphate => NH3 + D-fructose-6-phosphate  (cytosol_0)
   Genes: fig|266.10.peg.2408

9. D-Glucosamine 1-phosphate 1,6-phosphomutase, EC 5.4.2.10
   D-Glucosamine1-phosphate <=> D-Glucosamine phosphate  (cytosol_0)
   Genes: fig|266.10.peg.1196

10. UDP glucose 4 6 hydro lyase UDP 4 dehydro 6 deoxy D glucose forming, EC 4.2.1.76
   UDP-glucose <=> H2O + UDP-4-oxo-6-deoxy-D-glucose  (cytosol_0)
   Genes: fig|266.10.peg.686

11. N-Acetyl-D-glucosamine 6-phosphate 2-epimerase, EC 5.1.3.9
   N-Acetyl-D-glucosamine 6-phosphate <=> N-Acetylmannosamine 6-phosphate  (cytosol_0)
   Genes: fig|266.10.peg.1010

12. UDP-6-sulfo-6-deoxyglucose sulfohydrolase, EC 3.13.1.1
   UDP-glucose + Sulfite <=> H2O + UDP-6-sulfoquinovose  (cytosol_0)
   Genes: fig|266.10.peg.2575

13. UTP beta L arabinose 1 phosphate uridylyltransferase, EC 2.7.7.64
   UTP + beta-L-Arabinose 1-phosphate <=> PPi + UDP-L-arabinose  (cytosol_0)
   Genes: fig|266.10.peg.303

14. Acetyl-CoA:D-glucosamine-1-phosphate N-acetyltransferase, EC 2.3.1.157
   Acetyl-CoA + D-Glucosamine1-phosphate => CoA + H+ + N-Acetyl-D-glucosamine1-phosphate  (cytosol_0)
   Genes: fig|266.10.peg.4164 and fig|266.10.peg.4164

15. N acetyl D glucosamine 2 epimerase, EC 2.7.1.59, 5.1.3.8
   N-Acetyl-D-glucosamine <=> N-Acetyl-D-mannosamine  (cytosol_0)
   Genes: fig|266.10.peg.4228

16. phosphoenolpyruvate N acetyl D mannosamine C 1 carboxyvinyltransferase phosphate hydrolysing 2 carboxy 2 oxoethyl forming, EC 2.5.1.56, 4.1.3.19
   H2O + Phosphoenolpyruvate + N-Acetyl-D-mannosamine => Phosphate + Neu5Ac  (cytosol_0)
   Genes: fig|266.10.peg.27

Subsystem: Amino sugar and nucleotide sugar metabolism